Pathway: Metabolic pathways - Sphingomonas sp. M1-B02 (part 3 of 4)
KEGG pathway spmb01100
Organism: Sphingomonas sp. M1-B02 (Prokaryotes > Bacteria > Alphaproteobacteria > Sphingomonas)
Projected from a reference pathway through KEGG orthologs, so not all of it need apply to this organism.
Only part of this genome's gene assignments is listed here.

Pantothenate biosynthesis, 2-oxoisovalerate/spermine => pantothenate (module M00913, partly present):
1. 3-Methyl-2-oxobutanoic acid <=> 2-Dehydropantoate. 5,10-Methylenetetrahydrofolate + 3-Methyl-2-oxobutanoic acid + H2O <=> Tetrahydrofolate + 2-Dehydropantoate (R01226, EC 2.1.2.11). Catalysed by 3-methyl-2-oxobutanoate hydroxymethyltransferase: panB (OKW87_16745).
2. 2-Dehydropantoate <=> (R)-Pantoate. Reaction R02472.
3. New starting compound: Spermine <=> 3-Aminopropanal. Reaction R09076.
4. 3-Aminopropanal <=> beta-Alanine. 3-Aminopropanal + NAD+ + H2O <=> beta-Alanine + NADH + H+ (R00904, EC 1.2.1.3). Catalysed by aldehyde dehydrogenase (NAD+): OKW87_16620.
5. (R)-Pantoate + beta-Alanine <=> Pantothenate. ATP + (R)-Pantoate + beta-Alanine <=> AMP + Diphosphate + Pantothenate (R02473, EC 6.3.2.1). Catalysed by pantoate--beta-alanine ligase: panC (OKW87_09955).

Thiamine biosynthesis, archaea, AIR (+ NAD+) => TMP/TPP (module M00896, partly present):
1. Glycine + NAD+ <=> ADP-5-ethyl-4-methylthiazole-2-carboxylate. Reaction R12026.
2. ADP-5-ethyl-4-methylthiazole-2-carboxylate <=> 2-(2-Carboxy-4-methylthiazol-5-yl)ethyl phosphate. Reaction R10711.
3. New starting compound: Aminoimidazole ribotide <=> 4-Amino-2-methyl-5-(phosphooxymethyl)pyrimidine. Aminoimidazole ribotide + S-Adenosyl-L-methionine <=> 4-Amino-2-methyl-5-(phosphooxymethyl)pyrimidine + 5'-Deoxyadenosine + L-Methionine + Formate + CO (R03472, EC 4.1.99.17). Catalysed by phosphomethylpyrimidine synthase: thiC (OKW87_13495).
4. 4-Amino-2-methyl-5-(phosphooxymethyl)pyrimidine <=> 4-Amino-5-hydroxymethyl-2-methylpyrimidine diphosphate. ATP + 4-Amino-2-methyl-5-(phosphooxymethyl)pyrimidine <=> ADP + 4-Amino-5-hydroxymethyl-2-methylpyrimidine diphosphate (R04509, EC 2.7.4.7). Catalysed by hydroxymethylpyrimidine/phosphomethylpyrimidine kinase: thiD (OKW87_10645).
5. 4-Amino-5-hydroxymethyl-2-methylpyrimidine diphosphate + 2-(2-Carboxy-4-methylthiazol-5-yl)ethyl phosphate <=> Thiamin monophosphate. Reaction R10712.
6. Thiamin monophosphate <=> Thiamin diphosphate. ATP + Thiamin monophosphate <=> ADP + Thiamin diphosphate (R00617, EC 2.7.4.16). Catalysed by thiamine-monophosphate kinase: thiL (OKW87_09405).

Serine biosynthesis, glycerate-3P => serine (module M00020, partly present):
1. 3-Phospho-D-glycerate <=> 3-Phosphonooxypyruvate. 3-Phospho-D-glycerate + NAD+ <=> 3-Phosphonooxypyruvate + NADH + H+ (R01513, EC 1.1.1.95). Catalysed by D-3-phosphoglycerate dehydrogenase / 2-oxoglutarate reductase: serA (OKW87_13750).
2. 3-Phosphonooxypyruvate <=> O-Phospho-L-serine. Reaction R04173.
3. O-Phospho-L-serine <=> L-Serine. O-Phospho-L-serine + H2O <=> L-Serine + Orthophosphate (R00582, EC 3.1.3.3). Catalysed by phosphoserine phosphatase: serB (OKW87_00790).

Methionine degradation (module M00035, partly present):
1. L-Methionine <=> S-Adenosyl-L-methionine. Orthophosphate + Diphosphate + S-Adenosyl-L-methionine <=> ATP + L-Methionine + H2O (R00177, EC 2.5.1.6). Catalysed by S-adenosylmethionine synthetase: metK (OKW87_09635).
2. S-Adenosyl-L-methionine <=> S-Adenosyl-L-homocysteine. Reaction R04858.
3. S-Adenosyl-L-homocysteine <=> L-Homocysteine. S-Adenosyl-L-homocysteine + H2O <=> Adenosine + L-Homocysteine (R00192, EC 3.13.2.1). Catalysed by adenosylhomocysteinase: ahcY (OKW87_04810).
4. L-Serine + L-Homocysteine <=> L-Cystathionine. Reaction R01290.

Galactose degradation, Leloir pathway, galactose => alpha-D-glucose-1P (module M00632, partly present):
1. D-Galactose <=> alpha-D-Galactose (R10619, EC 5.1.3.3). Catalysed by aldose 1-epimerase: OKW87_10370.
2. alpha-D-Galactose <=> alpha-D-Galactose 1-phosphate. Reaction R01092.
3. alpha-D-Galactose 1-phosphate + UDP-glucose <=> UDP-alpha-D-galactose + D-Glucose 1-phosphate. Reaction R00955.
4. UDP-alpha-D-galactose <=> UDP-glucose. UDP-glucose <=> UDP-alpha-D-galactose (R00291, EC 5.1.3.2). Catalysed by UDP-glucose 4-epimerase: galE (OKW87_09805).

CDP-Abe biosynthesis, Glc-1P => CDP-Abe (module M01030, partly present):
1. D-Glucose 1-phosphate <=> CDP-glucose. CTP + D-Glucose 1-phosphate <=> Diphosphate + CDP-glucose (R00956, EC 2.7.7.33). Catalysed by glucose-1-phosphate cytidylyltransferase: rfbF (OKW87_11085).
2. CDP-glucose <=> CDP-4-dehydro-6-deoxy-D-glucose. CDP-glucose <=> CDP-4-dehydro-6-deoxy-D-glucose + H2O (R02426, EC 4.2.1.45). Catalysed by CDP-glucose 4,6-dehydratase: rfbG (OKW87_11080).
3. CDP-4-dehydro-6-deoxy-D-glucose <=> CDP-4-dehydro-3,6-dideoxy-D-glucose. Reaction R03391 or R03392.
4. CDP-4-dehydro-3,6-dideoxy-D-glucose <=> CDP-abequose. Reaction R08711.

Further reactions:
Palmitoyl-CoA <=> trans-Hexadec-2-enoyl-CoA. Palmitoyl-CoA + FAD <=> trans-Hexadec-2-enoyl-CoA + FADH2 (R01279, EC 1.3.8.7). Catalysed by acyl-CoA dehydrogenase: OKW87_02655, OKW87_02695.
Tetradecanoyl-CoA <=> trans-Tetradec-2-enoyl-CoA. Tetradecanoyl-CoA + FAD <=> trans-Tetradec-2-enoyl-CoA + FADH2 (R03990, EC 1.3.8.7). Catalysed by acyl-CoA dehydrogenase: OKW87_02655, OKW87_02695.
Lauroyl-CoA <=> 2-trans-Dodecenoyl-CoA. Lauroyl-CoA + FAD <=> 2-trans-Dodecenoyl-CoA + FADH2 (R03857, EC 1.3.8.7). Catalysed by acyl-CoA dehydrogenase: OKW87_02655, OKW87_02695.
Decanoyl-CoA <=> trans-Dec-2-enoyl-CoA. Decanoyl-CoA + FAD <=> trans-Dec-2-enoyl-CoA + FADH2 (R04754, EC 1.3.8.7). Catalysed by acyl-CoA dehydrogenase: OKW87_02655, OKW87_02695.
Octanoyl-CoA <=> trans-Oct-2-enoyl-CoA. Octanoyl-CoA + FAD <=> trans-Oct-2-enoyl-CoA + FADH2 (R03777, EC 1.3.8.7). Catalysed by acyl-CoA dehydrogenase: OKW87_02655, OKW87_02695.
Hexanoyl-CoA <=> trans-Hex-2-enoyl-CoA. Hexanoyl-CoA + FAD <=> trans-Hex-2-enoyl-CoA + FADH2 (R04751, EC 1.3.8.7). Catalysed by acyl-CoA dehydrogenase: OKW87_02655, OKW87_02695.
3-Oxohexanoyl-CoA <=> Butanoyl-CoA + Acetyl-CoA. Acetyl-CoA + Butanoyl-CoA <=> CoA + 3-Oxohexanoyl-CoA (R01177, EC 2.3.1.9). Catalysed by acetyl-CoA C-acetyltransferase: OKW87_04445, OKW87_05560.
Butanoyl-CoA <=> Crotonoyl-CoA. Butanoyl-CoA + FAD <=> FADH2 + Crotonoyl-CoA (R01175, EC 1.3.8.7). Catalysed by acyl-CoA dehydrogenase: OKW87_02655, OKW87_02695.
Acetoacetyl-CoA <=> Acetyl-CoA. 2 Acetyl-CoA <=> CoA + Acetoacetyl-CoA (R00238, EC 2.3.1.9). Catalysed by acetyl-CoA C-acetyltransferase: OKW87_04445, OKW87_05560.
Acetyl-CoA <=> Malonyl-CoA. ATP + Acetyl-CoA + HCO3- <=> ADP + Orthophosphate + Malonyl-CoA (R00742, EC 6.4.1.2). Catalysed by acetyl-CoA carboxylase, biotin carboxylase subunit: accC (OKW87_16825); acetyl-CoA carboxylase carboxyl transferase subunit beta: accD (OKW87_03440); acetyl-CoA carboxylase biotin carboxyl carrier protein: accB (OKW87_16830).
Acetoacetyl-CoA <=> (R)-3-Hydroxybutanoyl-CoA. (R)-3-Hydroxybutanoyl-CoA + NADP+ <=> Acetoacetyl-CoA + NADPH + H+ (R01977, EC 1.1.1.36). Catalysed by acetoacetyl-CoA reductase: phbB (OKW87_14615).
(2S)-Ethylmalonyl-CoA <=> (2R)-Ethylmalonyl-CoA (R09979, EC 5.1.99.1). Catalysed by methylmalonyl-CoA/ethylmalonyl-CoA epimerase: mce.
2-Oxoglutarate <=> L-Glutamate. L-Glutamate + NADP+ + H2O <=> 2-Oxoglutarate + Ammonia + NADPH + H+ (R00248, EC 1.4.1.13). Catalysed by glutamate synthase (NADPH) large chain: gltB (OKW87_12595).
S-Adenosyl-L-methionine <=> S-Adenosylmethioninamine. S-Adenosyl-L-methionine + H+ <=> S-Adenosylmethioninamine + CO2 (R00178, EC 4.1.1.50). Catalysed by S-adenosylmethionine decarboxylase: speD (OKW87_12980).
Uroporphyrinogen III <=> Precorrin 2. 2 S-Adenosyl-L-methionine + Uroporphyrinogen III <=> 2 S-Adenosyl-L-homocysteine + Precorrin 2 (R03194, EC 2.1.1.107). Catalysed by uroporphyrin-III C-methyltransferase: cobA (OKW87_02290), cobA (OKW87_02560).
Dolichyl phosphate D-mannose + [Protein]-L-serine <=> (Man)1 (Ser/Thr)1. Dolichyl phosphate D-mannose + [Protein]-L-serine <=> Dolichyl phosphate + G13027 (R07620, EC 2.4.1.109). Catalysed by dolichyl-phosphate-mannose-protein mannosyltransferase: OKW87_16040.
Glutarate <=> Glutaryl-CoA. Glutarate + Succinyl-CoA <=> Glutaryl-CoA + Succinate (R13035, EC 2.8.3.-). Catalysed by glutaryl-CoA transferase: OKW87_11700.
Glutaryl-CoA <=> Crotonoyl-CoA. Glutaryl-CoA + Electron-transferring flavoprotein <=> Crotonoyl-CoA + Reduced electron-transferring flavoprotein + CO2 (R02488, EC 1.3.8.6). Catalysed by glutaryl-CoA dehydrogenase: OKW87_11690.
Hydrogenobyrinate a,c diamide <=> Cob(II)yrinate a,c diamide. Hydrogenobyrinate a,c diamide + Cobalt ion + ATP + H2O <=> Cob(II)yrinate a,c diamide + Orthophosphate + ADP + H+ (R05227, EC 6.6.1.2). Catalysed by cobaltochelatase CobS: cobS (OKW87_09305); cobaltochelatase CobT: cobT (OKW87_09290).
2-Phosphoglycolate <=> Glycolate. 2-Phosphoglycolate + H2O <=> Glycolate + Orthophosphate (R01334, EC 3.1.3.18). Catalysed by phosphoglycolate phosphatase: OKW87_07230.
GTP <=> 2,5-Diamino-6-(5-phospho-D-ribosylamino)pyrimidin-4(3H)-one. GTP + 4 H2O <=> Formate + 2,5-Diamino-6-(5-phospho-D-ribosylamino)pyrimidin-4(3H)-one + 2 Orthophosphate (R00425, EC 3.5.4.25). Catalysed by GTP cyclohydrolase II: ribA (OKW87_11880); 3,4-dihydroxy 2-butanone 4-phosphate synthase / GTP cyclohydrolase II: ribB (OKW87_12250).
2,5-Diamino-6-(5-phospho-D-ribosylamino)pyrimidin-4(3H)-one <=> 5-Amino-6-(5'-phosphoribosylamino)uracil. 2,5-Diamino-6-(5-phospho-D-ribosylamino)pyrimidin-4(3H)-one + H2O <=> 5-Amino-6-(5'-phosphoribosylamino)uracil + Ammonia (R03459, EC 3.5.4.26). Catalysed by diaminohydroxyphosphoribosylaminopyrimidine deaminase / 5-amino-6-(5-phosphoribosylamino)uracil reductase: ribD (OKW87_12240).
5-Amino-6-(5'-phosphoribosylamino)uracil <=> 5-Amino-6-(5'-phospho-D-ribitylamino)uracil. 5-Amino-6-(5'-phospho-D-ribitylamino)uracil + NADP+ <=> 5-Amino-6-(5'-phosphoribosylamino)uracil + NADPH + H+ (R03458, EC 1.1.1.193). Catalysed by diaminohydroxyphosphoribosylaminopyrimidine deaminase / 5-amino-6-(5-phosphoribosylamino)uracil reductase: ribD.
D-Ribulose 5-phosphate <=> L-3,4-Dihydroxybutan-2-one 4-phosphate. D-Ribulose 5-phosphate <=> L-3,4-Dihydroxybutan-2-one 4-phosphate + Formate (R07281, EC 4.1.99.12). Catalysed by 3,4-dihydroxy 2-butanone 4-phosphate synthase / GTP cyclohydrolase II: ribB.
5-Amino-6-(1-D-ribitylamino)uracil + L-3,4-Dihydroxybutan-2-one 4-phosphate <=> 6,7-Dimethyl-8-(D-ribityl)lumazine. 5-Amino-6-(1-D-ribitylamino)uracil + L-3,4-Dihydroxybutan-2-one 4-phosphate <=> 6,7-Dimethyl-8-(D-ribityl)lumazine + 2 H2O + Orthophosphate (R04457, EC 2.5.1.78). Catalysed by 6,7-dimethyl-8-ribityllumazine synthase: ribH (OKW87_12255).
4-Hydroxybenzoate + all-trans-Polyprenyl diphosphate <=> 4-Hydroxy-3-polyprenylbenzoate. all-trans-Polyprenyl diphosphate + 4-Hydroxybenzoate <=> 4-Hydroxy-3-polyprenylbenzoate + Diphosphate (R05000, EC 2.5.1.39). Catalysed by 4-hydroxybenzoate polyprenyltransferase: ubiA (OKW87_14955).
2-Polyprenyl-6-hydroxyphenol <=> 2-Polyprenyl-6-methoxyphenol. 2-Polyprenyl-6-hydroxyphenol + S-Adenosyl-L-methionine <=> 2-Polyprenyl-6-methoxyphenol + S-Adenosyl-L-homocysteine (R08769, EC 2.1.1.222). Catalysed by 2-polyprenyl-6-hydroxyphenyl methylase / 3-demethylubiquinone-9 3-methyltransferase: ubiG (OKW87_11435).
3-Demethylubiquinol <=> Ubiquinol. S-Adenosyl-L-methionine + 3-Demethylubiquinol <=> S-Adenosyl-L-homocysteine + Ubiquinol (R12657, EC 2.1.1.64). Catalysed by 2-polyprenyl-6-hydroxyphenyl methylase / 3-demethylubiquinone-9 3-methyltransferase: ubiG.
L-Homoserine <=> O-Phospho-L-homoserine. ATP + L-Homoserine <=> ADP + O-Phospho-L-homoserine (R01771, EC 2.7.1.39). Catalysed by homoserine kinase type II: thrB (OKW87_16405).
L-Cystathionine <=> L-Homocysteine. L-Cystathionine + H2O <=> L-Homocysteine + Ammonia + Pyruvate (R01286, EC 4.4.1.13). Catalysed by cysteine-S-conjugate beta-lyase: metC (OKW87_14130).
L-Homocysteine <=> L-Methionine. 5-Methyltetrahydrofolate + L-Homocysteine <=> Tetrahydrofolate + L-Methionine (R00946, EC 2.1.1.13). Catalysed by 5-methyltetrahydrofolate--homocysteine methyltransferase: metH (OKW87_15565).
trans-Cinnamate <=> cis-3-(3-Carboxyethenyl)-3,5-cyclohexadiene-1,2-diol. trans-Cinnamate + Oxygen + NADH + H+ <=> cis-3-(3-Carboxyethenyl)-3,5-cyclohexadiene-1,2-diol + NAD+ (R06783, EC 1.14.12.19). Catalysed by 3-phenylpropionate/trans-cinnamate dioxygenase ferredoxin reductase component: OKW87_06595.
Coproporphyrin III <=> Fe-coproporphyrin III. Fe-coproporphyrin III + 2 H+ <=> Coproporphyrin III + Fe2+ (R11329, EC 4.99.1.9). Catalysed by protoporphyrin/coproporphyrin ferrochelatase: hemH.
3-Methylbutanoyl-CoA <=> 3-Methylcrotonyl-CoA. 3-Methylbutanoyl-CoA + FAD <=> 3-Methylcrotonyl-CoA + FADH2 (R04095, EC 1.3.8.7). Catalysed by acyl-CoA dehydrogenase: OKW87_02655, OKW87_02695.
3-Methylcrotonyl-CoA <=> 3-Methylglutaconyl-CoA. ATP + 3-Methylcrotonyl-CoA + HCO3- <=> ADP + Orthophosphate + 3-Methylglutaconyl-CoA (R04138, EC 6.4.1.4). Catalysed by 3-methylcrotonyl-CoA carboxylase alpha subunit: OKW87_04395.
(S)-3-Hydroxy-3-methylglutaryl-CoA <=> Acetoacetate. (S)-3-Hydroxy-3-methylglutaryl-CoA <=> Acetyl-CoA + Acetoacetate (R01360, EC 4.1.3.4). Catalysed by hydroxymethylglutaryl-CoA lyase: OKW87_05445.
Glycine <=> 5-Aminolevulinate. Succinyl-CoA + Glycine <=> 5-Aminolevulinate + CoA + CO2 (R00830, EC 2.3.1.37). Catalysed by 5-aminolevulinate synthase: hemA (OKW87_02015), hemA (OKW87_09910).
N-Acetyl-L-glutamate <=> N-Acetyl-L-glutamate 5-phosphate. ATP + N-Acetyl-L-glutamate <=> ADP + N-Acetyl-L-glutamate 5-phosphate (R02649, EC 2.7.2.8). Catalysed by acetylglutamate kinase: argB (OKW87_10100).
N-Acetyl-L-glutamate 5-phosphate <=> N-Acetyl-L-glutamate 5-semialdehyde. N-Acetyl-L-glutamate 5-semialdehyde + Orthophosphate + NADP+ <=> N-Acetyl-L-glutamate 5-phosphate + NADPH + H+ (R03443, EC 1.2.1.38). Catalysed by N-acetyl-gamma-glutamyl-phosphate reductase: argC (OKW87_05245).
Indoleglycerol phosphate <=> Indole. Indoleglycerol phosphate <=> Indole + D-Glyceraldehyde 3-phosphate (R02340, EC 4.2.1.20). Catalysed by tryptophan synthase alpha chain: trpA.
Pantetheine 4'-phosphate <=> Dephospho-CoA. ATP + Pantetheine 4'-phosphate <=> Diphosphate + Dephospho-CoA (R03035, EC 2.7.7.3). Catalysed by pantetheine-phosphate adenylyltransferase: coaD (OKW87_07205).
Acetate <=> Acetyl-CoA. ATP + Acetate + CoA <=> AMP + Diphosphate + Acetyl-CoA (R00235, EC 6.2.1.1). Catalysed by acetyl-CoA synthetase: acs (OKW87_14510).
D-Glucose 1-phosphate <=> UDP-glucose. UTP + D-Glucose 1-phosphate <=> Diphosphate + UDP-glucose (R00289, EC 2.7.7.9). Catalysed by UTP--glucose-1-phosphate uridylyltransferase: galU (OKW87_17350).
10-Formyltetrahydrofolate <=> 5,10-Methenyltetrahydrofolate. 5,10-Methenyltetrahydrofolate + H2O <=> 10-Formyltetrahydrofolate + H+ (R01655, EC 3.5.4.9). Catalysed by methylenetetrahydrofolate dehydrogenase (NADP+) / methenyltetrahydrofolate cyclohydrolase: folD (OKW87_10090), folD (OKW87_11180).
5,10-Methenyltetrahydrofolate <=> 5,10-Methylenetetrahydrofolate. 5,10-Methylenetetrahydrofolate + NADP+ <=> 5,10-Methenyltetrahydrofolate + NADPH (R01220, EC 1.5.1.5). Catalysed by methylenetetrahydrofolate dehydrogenase (NADP+) / methenyltetrahydrofolate cyclohydrolase: folD.
O-Phospho-4-hydroxy-L-threonine <=> 2-Amino-3-oxo-4-phosphonooxybutyrate. O-Phospho-4-hydroxy-L-threonine + NAD+ <=> 2-Amino-3-oxo-4-phosphonooxybutyrate + NADH + H+ (R05681, EC 1.1.1.262). Catalysed by 4-hydroxythreonine-4-phosphate dehydrogenase: pdxA (OKW87_01520).
2-Amino-3-oxo-4-phosphonooxybutyrate <=> 3-Amino-2-oxopropyl phosphate. 2-Amino-3-oxo-4-phosphonooxybutyrate <=> 3-Amino-2-oxopropyl phosphate + CO2 (R07406, EC 1.1.1.262). Catalysed by 4-hydroxythreonine-4-phosphate dehydrogenase: pdxA.
Pyridoxine phosphate <=> Pyridoxal phosphate. Pyridoxine phosphate + Oxygen <=> Hydrogen peroxide + Pyridoxal phosphate (R00278, EC 1.4.3.5). Catalysed by pyridoxamine 5'-phosphate oxidase: pdxH (OKW87_12845).
IMP <=> Inosine. IMP + H2O <=> Inosine + Orthophosphate (R01126, EC 3.1.3.5). Catalysed by 5'/3'-nucleotidase: surE.
AMP <=> Adenosine. AMP + H2O <=> Adenosine + Orthophosphate (R00183, EC 3.1.3.5). Catalysed by 5'/3'-nucleotidase: surE.
Hypoxanthine <=> Xanthine. Hypoxanthine + NAD+ + H2O <=> Xanthine + NADH + H+ (R01768, EC 1.17.1.4). Catalysed by xanthine dehydrogenase large subunit: xdhB; xanthine dehydrogenase YagT iron-sulfur-binding subunit: paoA.
Thiamin monophosphate <=> Thiamine. Thiamin monophosphate + H2O <=> Thiamine + Orthophosphate (R02135, EC 3.1.3.100). Catalysed by ribosome biogenesis GTPase / thiamine phosphate phosphatase: rsgA (OKW87_09175).
2-trans,6-trans-Farnesal <=> Farnesoic acid. 2-trans,6-trans-Farnesal + NAD+ + H2O <=> Farnesoic acid + NADH + H+ (R08146, EC 1.2.1.3). Catalysed by aldehyde dehydrogenase (NAD+): OKW87_16620.
Orotate + 5-Phospho-alpha-D-ribose 1-diphosphate <=> Orotidine 5'-phosphate. Orotidine 5'-phosphate + Diphosphate <=> Orotate + 5-Phospho-alpha-D-ribose 1-diphosphate (R01870, EC 2.4.2.10). Catalysed by orotate phosphoribosyltransferase: pyrE (OKW87_10275).
Orotidine 5'-phosphate <=> UMP. Orotidine 5'-phosphate <=> UMP + CO2 (R00965, EC 4.1.1.23). Catalysed by orotidine-5'-phosphate decarboxylase: pyrF (OKW87_03460).
Dethiobiotin <=> Biotin. Dethiobiotin + Sulfur donor + 2 S-Adenosyl-L-methionine + 2 e- + 2 H+ <=> Biotin + 2 L-Methionine + 2 5'-Deoxyadenosine (R01078, EC 2.8.1.6). Catalysed by biotin synthase: bioB (OKW87_04150).
5-Hydroxyisourate <=> 5-Hydroxy-2-oxo-4-ureido-2,5-dihydro-1H-imidazole-5-carboxylate. 5-Hydroxyisourate + H2O <=> 5-Hydroxy-2-oxo-4-ureido-2,5-dihydro-1H-imidazole-5-carboxylate (R06601, EC 3.5.2.17). Catalysed by 5-hydroxyisourate hydrolase: uraH (OKW87_01005).
5-Hydroxy-2-oxo-4-ureido-2,5-dihydro-1H-imidazole-5-carboxylate <=> (S)-Allantoin. 5-Hydroxy-2-oxo-4-ureido-2,5-dihydro-1H-imidazole-5-carboxylate <=> (S)-Allantoin + CO2 (R06604, EC 4.1.1.97). Catalysed by 2-oxo-4-hydroxy-4-carboxy-5-ureidoimidazoline decarboxylase: uraD (OKW87_01010).
(S)-Allantoin <=> Allantoate. (S)-Allantoin + H2O <=> Allantoate (R02425, EC 3.5.2.5). Catalysed by allantoinase: puuE (OKW87_01020).
(2R)-3-Sulfolactate <=> 3-Sulfopyruvate. (2R)-3-Sulfolactate + NAD+ <=> 3-Sulfopyruvate + NADH + H+ (R07136, EC 1.1.1.37). Catalysed by malate dehydrogenase: mdh.
D-Glucuronate <=> D-Fructuronate (R01482, EC 5.3.1.12). Catalysed by glucuronate isomerase: uxaC (OKW87_00435).
Homogentisate <=> 4-Maleylacetoacetate. Homogentisate + Oxygen <=> 4-Maleylacetoacetate (R02519, EC 1.13.11.5). Catalysed by homogentisate 1,2-dioxygenase: hmgA (OKW87_04360).
4-Maleylacetoacetate <=> 4-Fumarylacetoacetate (R03181, EC 5.2.1.2). Catalysed by maleylacetoacetate isomerase: maiA (OKW87_10250).
Dephospho-CoA <=> CoA. ATP + Dephospho-CoA <=> ADP + CoA (R00130, EC 2.7.1.24). Catalysed by dephospho-CoA kinase: coaE (OKW87_12005).
D-Galacturonate <=> D-Tagaturonate (R01983, EC 5.3.1.12). Catalysed by glucuronate isomerase: uxaC.
N-Succinyl-L-glutamate 5-semialdehyde <=> N-Succinyl-L-glutamate. N-Succinyl-L-glutamate 5-semialdehyde + NAD+ + H2O <=> N-Succinyl-L-glutamate + NADH + H+ (R05049, EC 1.2.1.71). Catalysed by succinylglutamic semialdehyde dehydrogenase: astD (OKW87_04480).
GTP <=> (8S)-3',8-Cyclo-7,8-dihydroguanosine 5'-triphosphate. GTP + S-Adenosyl-L-methionine + Reduced acceptor <=> (8S)-3',8-Cyclo-7,8-dihydroguanosine 5'-triphosphate + 5'-Deoxyadenosine + L-Methionine + Acceptor (R09394, EC 4.1.99.22). Catalysed by GTP 3',8-cyclase: moaA (OKW87_04705).
(8S)-3',8-Cyclo-7,8-dihydroguanosine 5'-triphosphate <=> Precursor Z. (8S)-3',8-Cyclo-7,8-dihydroguanosine 5'-triphosphate + H2O <=> Precursor Z + Diphosphate (R11372, EC 4.6.1.17). Catalysed by cyclic pyranopterin monophosphate synthase: moaC (OKW87_04575).
Molybdopterin <=> Adenylated molybdopterin. ATP + Molybdopterin <=> Diphosphate + Adenylated molybdopterin (R09726, EC 2.7.7.75). Catalysed by molybdopterin adenylyltransferase: moaB (OKW87_05090).
L-Histidine <=> Hercynine. L-Histidine + 3 S-Adenosyl-L-methionine + H+ <=> Hercynine + 3 S-Adenosyl-L-homocysteine (R01169, EC 2.1.1.44). Catalysed by L-histidine Nalpha-methyltransferase: egtD (OKW87_10145).
GDP-mannose <=> GDP-4-dehydro-6-deoxy-D-mannose. GDP-mannose <=> GDP-4-dehydro-6-deoxy-D-mannose + H2O (R00888, EC 4.2.1.47). Catalysed by GDPmannose 4,6-dehydratase: gmd (OKW87_11095).
1'-Hydroxy-1',2'-dihydro-beta,psi-caroten-4'-one <=> Thiothece-474. 1'-Hydroxy-1',2'-dihydro-beta,psi-caroten-4'-one + S-Adenosyl-L-methionine <=> Thiothece-474 + S-Adenosyl-L-homocysteine (R12753, EC 2.1.1.210). Catalysed by demethylspheroidene O-methyltransferase: OKW87_01955.
N4-Acetylaminobutanal <=> 4-Acetamidobutanoate. N4-Acetylaminobutanal + NAD+ + H2O <=> 4-Acetamidobutanoate + NADH + H+ (R05050, EC 1.2.1.3). Catalysed by aldehyde dehydrogenase (NAD+): OKW87_16620.
L-Glutamate <=> L-Glutamyl 5-phosphate. ATP + L-Glutamate <=> ADP + L-Glutamyl 5-phosphate (R00239, EC 2.7.2.11). Catalysed by glutamate 5-kinase: proB (OKW87_05815).
2,5-Dioxopentanoate <=> 2-Oxoglutarate. 2,5-Dioxopentanoate + NADP+ + H2O <=> 2-Oxoglutarate + NADPH + H+ (R00264, EC 1.2.1.3). Catalysed by aldehyde dehydrogenase (NAD+): OKW87_16620.
4-Amino-5-hydroxymethyl-2-methylpyrimidine <=> 4-Amino-2-methyl-5-(phosphooxymethyl)pyrimidine. ATP + 4-Amino-5-hydroxymethyl-2-methylpyrimidine <=> ADP + 4-Amino-2-methyl-5-(phosphooxymethyl)pyrimidine (R03471, EC 2.7.1.49). Catalysed by hydroxymethylpyrimidine/phosphomethylpyrimidine kinase: thiD.
delta-Carotene <=> alpha-Carotene (R06962, EC 5.5.1.19). Catalysed by lycopene beta-cyclase: crtY.
Isocitrate <=> Citrate. Citrate <=> Isocitrate (R01324, EC 4.2.1.3). Catalysed by aconitate hydratase A / 2-methylisocitrate dehydratase: acnA.
CDP-diacylglycerol <=> Phosphatidylserine. CDP-diacylglycerol + L-Serine <=> CMP + Phosphatidylserine (R01800, EC 2.7.8.8). Catalysed by CDP-diacylglycerol---serine O-phosphatidyltransferase: pssA (OKW87_03725).
UDP-glucuronate <=> UDP-D-xylose. UDP-glucuronate <=> UDP-D-xylose + CO2 (R01384, EC 4.1.1.35). Catalysed by UDP-glucuronate decarboxylase: OKW87_07915.
O-Acetyl-L-serine + Hydrogen sulfide <=> L-Cysteine. O-Acetyl-L-serine + Hydrogen sulfide <=> L-Cysteine + Acetate (R00897, EC 2.5.1.47). Catalysed by cysteine synthase: cysK (OKW87_03350).
gamma-L-Glutamyl-L-cysteine <=> Glutathione. ATP + gamma-L-Glutamyl-L-cysteine + Glycine <=> ADP + Orthophosphate + Glutathione (R00497, EC 6.3.2.3). Catalysed by glutathione synthase: gshB (OKW87_09125).
UDP-N-acetyl-alpha-D-glucosamine <=> UDP-N-acetyl-D-mannosamine (R00420, EC 5.1.3.14). Catalysed by UDP-N-acetylglucosamine 2-epimerase (non-hydrolysing): wecB (OKW87_17340).
Hexadecanoic acid <=> Palmitoyl-CoA. ATP + Hexadecanoic acid + CoA <=> AMP + Palmitoyl-CoA + Diphosphate (R01280, EC 6.2.1.3). Catalysed by long-chain-fatty-acid---CoA ligase: OKW87_07180.
Ubiquinone + NADH + H+ => Ubiquinol + NAD+. Ubiquinone + NADH + H+ + 4 H+ <=> Ubiquinol + NAD+ + 4 H+ (R11945, EC 7.1.1.2). Catalysed by NADH-quinone oxidoreductase subunit A: OKW87_02810; NADH-quinone oxidoreductase subunit B: OKW87_02815; NADH-quinone oxidoreductase subunit D: OKW87_02825; NADH-quinone oxidoreductase subunit F: nuoF (OKW87_02840); NADH-quinone oxidoreductase subunit G: nuoG (OKW87_02850); NADH-quinone oxidoreductase subunit H: nuoH (OKW87_02855); NADH-quinone oxidoreductase subunit I: nuoI (OKW87_02865); NADH-quinone oxidoreductase subunit K: nuoK (OKW87_02875); NADH-quinone oxidoreductase subunit L: nuoL (OKW87_02880); NADH-quinone oxidoreductase subunit N: nuoN (OKW87_02890).
2-Oxoadipate <=> Glutaryl-CoA. 2-Oxoadipate + CoA + NAD+ <=> Glutaryl-CoA + CO2 + NADH + H+ (R01933, EC 1.2.1.-). Catalysed by dihydrolipoyl dehydrogenase: lpdA; 2-oxoglutarate dehydrogenase E2 component (dihydrolipoamide succinyltransferase): odhB.
Malonyl-[acyl-carrier protein] + Hexadecanoyl-[acp] <=> 3-Oxostearoyl-[acp]. Hexadecanoyl-[acp] + Malonyl-[acyl-carrier protein] <=> 3-Oxostearoyl-[acp] + Acyl-carrier protein + CO2 (R07762, EC 2.3.1.179). Catalysed by 3-oxoacyl-[acyl-carrier-protein] synthase II: fabF.
3-Oxostearoyl-[acp] <=> (3R)-3-Hydroxyoctadecanoyl-[acyl-carrier protein]. 3-Oxostearoyl-[acp] + NADPH + H+ <=> (3R)-3-Hydroxyoctadecanoyl-[acyl-carrier protein] + NADP+ (R07763, EC 1.1.1.100). Catalysed by 3-oxoacyl-[acyl-carrier protein] reductase: OKW87_05540.
(3R)-3-Hydroxyoctadecanoyl-[acyl-carrier protein] <=> (2E)-Octadecenoyl-[acp]. (3R)-3-Hydroxyoctadecanoyl-[acyl-carrier protein] <=> (2E)-Octadecenoyl-[acp] + H2O (R07764, EC 2.3.1.-, 4.2.1.-). Catalysed by 3-hydroxyacyl-[acyl-carrier-protein] dehydratase: fabZ.
(2E)-Octadecenoyl-[acp] <=> Octadecanoyl-[acyl-carrier protein]. (2E)-Octadecenoyl-[acp] + NADH + H+ <=> Octadecanoyl-[acyl-carrier protein] + NAD+ (R07765, EC 1.3.1.9). Catalysed by enoyl-[acyl-carrier protein] reductase I: fabI.
CoA <=> Acyl-carrier protein. CoA + Apo-[acyl-carrier protein] <=> Adenosine 3',5'-bisphosphate + Acyl-carrier protein (R01625, EC 2.7.8.7). Catalysed by holo-[acyl-carrier protein] synthase: acpS (OKW87_10265).
Pantetheine 4'-phosphate <=> Dephospho-CoA. Dephospho-CoA + H2O <=> Pantetheine 4'-phosphate + AMP (R03036, EC 3.6.1.9). Catalysed by nucleoside triphosphate diphosphatase: mazG (OKW87_03605).
Poly-beta-hydroxybutyrate <=> (R)-3-((R)-3-Hydroxybutanoyloxy)butanoate. Poly-beta-hydroxybutyrate + H2O <=> Poly[(R)-3-hydroxybutanoate]x + (R)-3-((R)-3-Hydroxybutanoyloxy)butanoate (R05118, EC 3.1.1.75). Catalysed by poly(3-hydroxybutyrate) depolymerase: phaZ (OKW87_16510).
2,5-Dichloro-4-oxohex-2-enedioate <=> 2,5-Dichloro-carboxymethylenebut-2-en-4-olide. 2,5-Dichloro-carboxymethylenebut-2-en-4-olide + H2O <=> 2,5-Dichloro-4-oxohex-2-enedioate (R06835, EC 3.1.1.45). Catalysed by carboxymethylenebutenolidase: OKW87_07110.
L-Glutamate <=> L-Glutamine. L-Glutamine + H2O <=> L-Glutamate + Ammonia (R00256, EC 3.5.1.2, 6.3.5.5). Catalysed by carbamoyl-phosphate synthase large subunit: carB; carbamoyl-phosphate synthase small subunit: carA; phosphoribosylformylglycinamidine synthase subunit PurQ / glutaminase: purQ.
L-Glutamate <=> D-Glutamate (R00260, EC 5.1.1.3). Catalysed by glutamate racemase: murI (OKW87_09920).
2-Oxoglutarate <=> L-Glutamate. 2 L-Glutamate + NADP+ <=> L-Glutamine + 2-Oxoglutarate + NADPH + H+ (R00114, EC 1.4.1.13). Catalysed by glutamate synthase (NADPH) large chain: gltB.
L-Glutamate <=> (S)-1-Pyrroline-5-carboxylate. (S)-1-Pyrroline-5-carboxylate + NAD+ + 2 H2O <=> L-Glutamate + NADH + H+ (R00707, EC 1.2.1.88). Catalysed by RHH-type transcriptional regulator, proline utilization regulon repressor / proline dehydrogenase / delta 1-pyrroline-5-carboxylate dehydrogenase: putA.
L-erythro-4-Hydroxyglutamate <=> L-1-Pyrroline-3-hydroxy-5-carboxylate. L-1-Pyrroline-3-hydroxy-5-carboxylate + NAD+ + 2 H2O <=> L-erythro-4-Hydroxyglutamate + NADH + H+ (R04444, EC 1.2.1.88). Catalysed by RHH-type transcriptional regulator, proline utilization regulon repressor / proline dehydrogenase / delta 1-pyrroline-5-carboxylate dehydrogenase: putA.
L-erythro-4-Hydroxyglutamate <=> L-1-Pyrroline-3-hydroxy-5-carboxylate. L-1-Pyrroline-3-hydroxy-5-carboxylate + NADP+ + 2 H2O <=> L-erythro-4-Hydroxyglutamate + NADPH + H+ (R04445, EC 1.2.1.88). Catalysed by RHH-type transcriptional regulator, proline utilization regulon repressor / proline dehydrogenase / delta 1-pyrroline-5-carboxylate dehydrogenase: putA.
L-erythro-4-Hydroxyglutamate <=> L-4-Hydroxyglutamate semialdehyde. L-erythro-4-Hydroxyglutamate + NADH + H+ <=> L-4-Hydroxyglutamate semialdehyde + NAD+ + H2O (R05051, EC 1.2.1.88). Catalysed by RHH-type transcriptional regulator, proline utilization regulon repressor / proline dehydrogenase / delta 1-pyrroline-5-carboxylate dehydrogenase: putA.
Pyruvate <=> (S)-Lactate. (S)-Lactate + 2 Ferricytochrome c <=> Pyruvate + 2 Ferrocytochrome c + 2 H+ (R00196, EC 1.1.2.3). Catalysed by L-lactate dehydrogenase (cytochrome): lldD (OKW87_05340).
Acetate <=> Acetyl adenylate. ATP + Acetate <=> Diphosphate + Acetyl adenylate (R00316, EC 6.2.1.1). Catalysed by acetyl-CoA synthetase: acs.
Acetyl adenylate <=> Acetyl-CoA. Acetyl adenylate + CoA <=> AMP + Acetyl-CoA (R00236, EC 6.2.1.1). Catalysed by acetyl-CoA synthetase: acs.
Acetaldehyde <=> Acetate. Acetaldehyde + NAD+ + H2O <=> Acetate + NADH + H+ (R00710, EC 1.2.1.3). Catalysed by aldehyde dehydrogenase (NAD+): OKW87_16620.
Pyruvate <=> Acetyl-CoA. Pyruvate + CoA + NAD+ <=> Acetyl-CoA + CO2 + NADH + H+ (R00209, EC 1.2.1.104). Catalysed by pyruvate dehydrogenase E1 component subunit alpha: pdhA (OKW87_03035); dihydrolipoyl dehydrogenase: lpdA; pyruvate dehydrogenase E2 component (dihydrolipoyllysine-residue acetyltransferase): OKW87_07025.
Pyruvate <=> (R)-Lactate. (R)-Lactate + Acceptor <=> Pyruvate + Reduced acceptor (R00297, EC 1.1.99.6). Catalysed by D-lactate dehydrogenase: OKW87_00295.
Pyruvate <=> L-Cysteine. L-Cysteine + H2O <=> Hydrogen sulfide + Pyruvate + Ammonia (R00782, EC 4.4.1.13). Catalysed by cysteine-S-conjugate beta-lyase: metC.
L-Cystine <=> Thiocysteine. L-Cystine + H2O <=> Pyruvate + Ammonia + Thiocysteine (R02408, EC 4.4.1.13). Catalysed by cysteine-S-conjugate beta-lyase: metC.
Pyruvate <=> Mercaptopyruvate. Mercaptopyruvate + Thioredoxin <=> Hydrogen sulfide + Pyruvate + Thioredoxin disulfide (R03105, EC 2.8.1.2). Catalysed by thiosulfate/3-mercaptopyruvate sulfurtransferase: sseA (OKW87_14135).
Pyruvate <=> Acetate. Pyruvate + Ubiquinone + H2O <=> Acetate + Ubiquinol + CO2 (R03145, EC 1.2.5.1). Catalysed by pyruvate dehydrogenase (quinone): poxB (OKW87_00290).
Phosphoenolpyruvate <=> Pyruvate. Nucleoside triphosphate + Pyruvate <=> NDP + Phosphoenolpyruvate (R02320, EC 2.7.1.40). Catalysed by pyruvate kinase: pyk.
Oxaloacetate <=> L-Aspartate. L-Aspartate + H2O + Oxygen <=> Oxaloacetate + Ammonia + Hydrogen peroxide (R00357, EC 1.4.3.16). Catalysed by L-aspartate oxidase: nadB.
2-Oxoglutarate <=> Succinyl-CoA. 2-Oxoglutarate + CoA + NAD+ <=> Succinyl-CoA + CO2 + NADH + H+ (R08549, EC 1.2.1.105). Catalysed by dihydrolipoyl dehydrogenase: lpdA; 2-oxoglutarate dehydrogenase E2 component (dihydrolipoamide succinyltransferase): odhB.
D-Glutamate <=> D-Glutamine. D-Glutamine + H2O <=> D-Glutamate + Ammonia (R01579, EC 3.5.1.2). Catalysed by phosphoribosylformylglycinamidine synthase subunit PurQ / glutaminase: purQ.
2-Methylpropanoyl-CoA <=> 2-Methylprop-2-enoyl-CoA. 2-Methylpropanoyl-CoA + Acceptor <=> 2-Methylprop-2-enoyl-CoA + Reduced acceptor (R02661, EC 1.3.8.7). Catalysed by acyl-CoA dehydrogenase: OKW87_02655, OKW87_02695.
(S)-3-Hydroxyisobutyrate <=> (S)-Methylmalonate semialdehyde. (S)-3-Hydroxyisobutyrate + NAD+ <=> (S)-Methylmalonate semialdehyde + NADH + H+ (R05066, EC 1.1.1.31). Catalysed by 3-hydroxyisobutyrate dehydrogenase: mmsB (OKW87_16690).
(S)-Methylmalonate semialdehyde <=> Methylmalonate. (S)-Methylmalonate semialdehyde + NAD+ + H2O <=> Methylmalonate + NADH + H+ (R03869, EC 1.2.1.3). Catalysed by aldehyde dehydrogenase (NAD+): OKW87_16620.
L-Phenylalanine <=> 2-Phenylacetamide. L-Phenylalanine + Oxygen <=> 2-Phenylacetamide + CO2 (R00698, EC 1.11.1.21). Catalysed by catalase-peroxidase: katG (OKW87_17075).
